Biotin metabolism in Burkholderia rhizoxinica (strain DSM 19002 / CIP 109453 / HKI 454)
Subsystem of Path2Models BMID000000141140, a genome-scale metabolic model of Burkholderia rhizoxinica (strain DSM 19002 / CIP 109453 / HKI 454). It holds 16 reactions and 14 genes.
The model assigns no subsystems; reactions are grouped by the KEGG pathway of their KEGG reaction, so a group may be only a fragment of its pathway. Arrows are two-way because the pipeline did not curate directions.

reaction | equation | compartment | EC | gene rule | PMID
MNXR48741_i: Biotinyl-5'-AMP:apo-[carboxylase] ligase (AMP-forming) | H(+) + AMP + Holo-[carboxylase] <-> biotinyl-5'-AMP + Apo-[carboxylase] | intracellular | 6.3.4.10, 6.3.4.11, 6.3.4.15, 6.3.4.9 | RBRH_02226 | -
MNXR934_i: biotin:CoA ligase (AMP-forming) | H(+) + ATP + biotin <-> diphosphate(3-) + biotinyl-5'-AMP | intracellular | 6.2.1.11, 6.3.4.10, 6.3.4.11, 6.3.4.15, 6.3.4.9 | RBRH_02226 | -
MNXR1141_i: 6-Carboxyhyxanoate:CoA ligase (AMP-forming) | diphosphate(3-) + AMP + pimeloyl-CoA(5-) <-> CoA + pimelate(2-) + ATP | intracellular | 6.2.1.14 | - | -
MNXR1455_i: 7,8-Diaminononanoate:carbon-dioxide cyclo-ligase | 3 H(+) + dethiobiotin(1-) + ADP + phosphate <-> 7,8-diaminononanoate cation + CO(2) + ATP | intracellular | 6.3.3.3 | RBRH_03100 or MetaCyc_GJIB_2781_MONOMER | -
MNXR61371_i: glutaryl-[acp]-methyl-ester:malonyl-[acyl-carrier protein] C-acyltransferase (decarboxylating) | CO(2) + holo-[acyl-carrier protein] + 3-Ketopimeloyl-[acp] methyl ester <-> carboxyacetyl-[acyl-carrier protein] + Glutaryl-[acp] methyl ester | intracellular | 2.3.1.179, 2.3.1.41 | RBRH_02619 | -
MNXR61370_i: glutaryl-[acp]-methyl-ester:NADP+ oxidoreductase | H(+) + NADPH + Enoylglutaryl-[acp] methyl ester <-> NADP(+) + Glutaryl-[acp] methyl ester | intracellular | 1.3.1.10 | RBRH_02885 | -
MNXR61368_i: 3-hydroxyglutaryl-[acp]-methyl-ester:NADP+ oxidoreductase | H(+) + NADPH + 3-Ketoglutaryl-[acp] methyl ester <-> NADP(+) + 3-Hydroxyglutaryl-[acp] methyl ester | intracellular | 1.1.1.100 | RBRH_02491 or RBRH_02617 | -
MNXR61369_i: 3-hydroxyglutaryl-[acp]-methyl-ester hydro-lyase | H2O + Enoylglutaryl-[acp] methyl ester <-> 3-Hydroxyglutaryl-[acp] methyl ester | intracellular | 4.2.1.59 | RBRH_00049 | -
MNXR61372_i: 3-hydroxypimeloyl-[acp]-methyl-ester:NADP+ oxidoreductase | H(+) + NADPH + 3-Ketopimeloyl-[acp] methyl ester <-> NADP(+) + 3-Hydroxypimeloyl-[acp] methyl ester | intracellular | 1.1.1.100 | RBRH_02491 or RBRH_02617 | -
MNXR61373_i: 3-hydroxypimeloyl-[acp]-methyl-ester hydro-lyase | H2O + Enoylpimeloyl-[acp] methyl ester <-> 3-Hydroxypimeloyl-[acp] methyl ester | intracellular | 4.2.1.59 | RBRH_00049 | -
MNXR61374_i: pimelyl-[acyl-carrier protein]-methyl-ester:NADP+ oxidoreductase | H(+) + NADPH + Enoylpimeloyl-[acp] methyl ester <-> Pimelyl-[acyl-carrier protein] methyl ester + NADP(+) | intracellular | 1.3.1.10 | RBRH_02885 | -
MNXR61181_i: S-adenosyl-L-methionine:malonyl-CoA O-methyltransferase | H(+) + S-adenosyl-L-homocysteine + Malonyl-[acp] methyl ester <-> S-adenosyl-L-methionine + carboxyacetyl-[acyl-carrier protein] | intracellular | 2.1.1.197 | RBRH_04087 | -
MNXR59220_i: dethiobiotin:sulfur sulfurtransferase | 2 H(+) + dethiobiotin(1-) + 2 S-adenosyl-L-methionine + 2 e(-) + a sulfur acceptor <-> biotin + 2 5'-deoxyadenosine + 2 L-methionine zwitterion | intracellular | 2.8.1.6 | RBRH_02661 or RBRH_03099 | -
MNXR700_i: S-Adenosyl-L-methionine:8-amino-7-oxononanoate aminotransferase | 8-amino-7-oxononanoic acid zwitterion + S-adenosyl-L-methionine <-> 7,8-diaminononanoate cation + S-adenosyl-4-methylthio-2-oxobutanoate | intracellular | 2.6.1.62 | RBRH_03101 or MetaCyc_GJIB_2780_MONOMER | -
MNXR61367_i: malonyl-[acyl-carrier protein]-methyl-ester:malonyl-[acyl-carrier protein] C-acyltransferase | CO(2) + holo-[acyl-carrier protein] + 3-Ketoglutaryl-[acp] methyl ester <-> carboxyacetyl-[acyl-carrier protein] + Malonyl-[acp] methyl ester | intracellular | 2.3.1.179, 2.3.1.41 | RBRH_02619 | -
MNXR733_i: 6-Carboxyhexanoyl-CoA:L-alanine C-carboxyhexanoyltransferase (decarboxylating) | H(+) + L-alanine zwitterion + pimeloyl-CoA(5-) <-> 8-amino-7-oxononanoic acid zwitterion + CoA + CO(2) | intracellular | 2.3.1.47 | MetaCyc_GJIB_1622_MONOMER | -